One subsystem of AGORA2 Escherichia coli 9 1649, a genome-scale metabolic model of Escherichia coli 9 1649, version 2.01: 4 reactions and 14 genes.

- NAD+ + All-trans-Retinol <-> H+ + NADH + All-trans-Retinal in the cytosol. Retinol Dehydrogenase (All-Trans) (EC 1.1.1.1, 1.1.1.105), encoded by EC91649_RS14395 or EC91649_RS02770 or WP_000234751.1 or WP_001288714.1 or EC91649_RS22850 or EC91649_RS06995 or EC91649_RS12525 or WP_001058819.1 or EC91649_RS13860 or WP_000737378.1 or EC91649_RS02450.
- All-trans-Retinol <-> 11-cis-retinol in the cytosol. Retinol Isomerase (11-Cis) (EC 5.2.1.7), encoded by WP_001216325.1.
- Palmitoyl-CoA (n-C16:0CoA) + 11-cis-retinol <-> 11-Cis-Retinyl-Palmitate + CoA in the cytosol. Long-Chain-Alcohol O-Fatty-Acyltransferase (EC 2.3.1.75, 2.3.1.76, 2.3.1.135), encoded by WP_000086709.1 or EC91649_RS18965.
- Acyl coenzyme A + All-trans-Retinol <-> Retinyl Ester + CoA + H+ in the cytosol. Acyl-CoA:retinol O-acyltransferase, encoded by EC91649_RS18965 or WP_000086709.1.

Genes: WP_000086709.1, EC91649_RS18965, EC91649_RS14395, EC91649_RS02770, WP_000234751.1, WP_001288714.1, EC91649_RS22850, EC91649_RS06995, EC91649_RS12525, WP_001058819.1, EC91649_RS13860, WP_000737378.1, EC91649_RS02450, WP_001216325.1

Subsystem: Vitamin A metabolism